Folate metabolism in Coprococcus nov ERR2230098
Subsystem of AGORA2 Coprococcus nov ERR2230098, a genome-scale metabolic model of Coprococcus nov ERR2230098, version 2.01. It holds 18 reactions and 10 genes.

1. alkaline phosphatase (Dihydroneopterin), EC 3.1.3.1
   7,8-dihydroneopterin 3-triphosphate(4-) + 3 H2O => Dihydroneopterin + 2 H+ + 3 phosphate  (cytosol)
   Genes: ERR2230098.contigs.RAST.CDS.3186

2. dihydropteroate synthase, EC 2.5.1.15
   2-Amino-4-hydroxy-6-hydroxymethyl-7,8-dihydropteridine + 4-Aminobenzoate => Dihydropteroate + H2O  (cytosol)
   Genes: ERR2230098.contigs.RAST.CDS.3185

3. dihydrofolate synthase, EC 6.3.2.12
   ATP + Dihydropteroate + L-glutamate => ADP + 7,8-Dihydrofolate + H+ + phosphate  (cytosol)
   Genes: (ERR2230098.contigs.RAST.CDS.1919 or ERR2230098.contigs.RAST.CDS.3187) and (ERR2230098.contigs.RAST.CDS.3187 or ERR2230098.contigs.RAST.CDS.1919)

4. dihydrofolate reductase, EC 1.5.1.3
   7,8-Dihydrofolate + NADP+ <=> Folate + NADPH  (cytosol)
   Genes: ERR2230098.contigs.RAST.CDS.1861

5. Dihydrofolate Reductase, EC 1.5.1.3
   7,8-Dihydrofolate + H+ + NADPH <=> NADP+ + 5,6,7,8-Tetrahydrofolate  (cytosol)
   Genes: ERR2230098.contigs.RAST.CDS.1861

6. TetrahydrofolateL-glutamate gamma-ligase (ADP-forming), EC 6.3.2.17
   ATP + L-glutamate + 5,6,7,8-Tetrahydrofolate => ADP + H+ + phosphate + Tetrahydrofolyl-[Glu](2)  (cytosol)
   Genes: (ERR2230098.contigs.RAST.CDS.3187 or ERR2230098.contigs.RAST.CDS.1919) and (ERR2230098.contigs.RAST.CDS.1919 or ERR2230098.contigs.RAST.CDS.3187)

7. Formate-Tetrahydrofolate Ligase, EC 6.3.2.17
   ATP + Formate + 5,6,7,8-Tetrahydrofolate => 10-Formyltetrahydrofolate + ADP + phosphate  (cytosol)
   Genes: ERR2230098.contigs.RAST.CDS.2152

8. Folylpolyglutamate Synthetase (10Fthf), EC 6.3.2.17
   10-Formyltetrahydrofolate + ATP + 4 L-glutamate => 10-formyltetrahydrofolate-[Glu](5) + ADP + 3 H2O + H+ + phosphate  (cytosol)
   Genes: (ERR2230098.contigs.RAST.CDS.3187 or ERR2230098.contigs.RAST.CDS.1919) and (ERR2230098.contigs.RAST.CDS.1919 or ERR2230098.contigs.RAST.CDS.3187)

9. Methenyltetrahydrofolate Cyclohydrolase, EC 3.5.4.9
   H2O + 5,10-Methenyltetrahydrofolate <=> 10-Formyltetrahydrofolate + H+  (cytosol)
   Genes: ERR2230098.contigs.RAST.CDS.2152 or (ERR2230098.contigs.RAST.CDS.2151 and ERR2230098.contigs.RAST.CDS.2151)

10. 5-Formethyltetrahydrofolate Cyclo-Ligase, EC 6.3.3.2
   5-formyltetrahydrofolate(2-) + ATP => ADP + 5,10-Methenyltetrahydrofolate + phosphate  (cytosol)
   Genes: ERR2230098.contigs.RAST.CDS.3041

11. Methylenetetrahydrofolate Dehydrogenase (NADP), EC 1.5.1.5
   5,10-Methylenetetrahydrofolate + NADP+ <=> 5,10-Methenyltetrahydrofolate + NADPH  (cytosol)
   Genes: ERR2230098.contigs.RAST.CDS.2151 and ERR2230098.contigs.RAST.CDS.2151

12. 2-amino-4-hydroxy-6-hydroxymethyldihydropteridine diphosphokinase, EC 2.7.6.3
   2-Amino-4-hydroxy-6-hydroxymethyl-7,8-dihydropteridine + ATP => 2-Amino-4-hydroxy-6-hydroxymethyl-7,8-dihydropteridine diphosphate + AMP + H+  (cytosol)
   Genes: ERR2230098.contigs.RAST.CDS.3184

13. dihydropteroate synthase, EC 2.5.1.15
   2-Amino-4-hydroxy-6-hydroxymethyl-7,8-dihydropteridine diphosphate + 4-Aminobenzoate => Dihydropteroate + Diphosphate  (cytosol)
   Genes: ERR2230098.contigs.RAST.CDS.3185

14. GTP 7, 8-8, 9-Dihydrolase, EC 3.5.4.16
   GTP + H2O => Formamidopyrimidine nucleoside triphosphate  (cytosol)
   Genes: ERR2230098.contigs.RAST.CDS.2161

15. Formamidopyrimidine Nucleoside Triphosphate 7, 8-8, 9-Dihydrolase, EC 3.5.4.16
   Formamidopyrimidine nucleoside triphosphate + H2O => 2,5-Diaminopyrimidine nucleoside triphosphate + Formate + H+  (cytosol)
   Genes: ERR2230098.contigs.RAST.CDS.2161

16. GTP 7, 8-8, 9-Dihydrolase, EC 3.5.4.16
   2,5-Diaminopyrimidine nucleoside triphosphate => 2,5-Diamino-6-(5-triphosphoryl-3,4-trihydroxy-2-oxopentyl)- amino-4-oxopyrimidine  (cytosol)
   Genes: ERR2230098.contigs.RAST.CDS.2161

17. 2-Amino-4-Hydroxy-6- (Erythro-1, 2, 3-Trihydroxypropyl) Dihydropteridine Triphosphate 7, 8-8, 9-Dihydrolase, EC 3.5.4.16
   7,8-dihydroneopterin 3-triphosphate(4-) + H2O => 2,5-Diamino-6-(5-triphosphoryl-3,4-trihydroxy-2-oxopentyl)- amino-4-oxopyrimidine  (cytosol)
   Genes: ERR2230098.contigs.RAST.CDS.2161

18. 5-Methyltetrahydrofolate:NAD+ Oxidoreductase / Ec:1.5.1.20
   5-Methyltetrahydrofolate + NAD+ <=> 2 H+ + 5,10-Methylenetetrahydrofolate + NADH  (cytosol)